A KEGG organism pathway
Organism: Pseudomonas sp. SGAir0191
Genes are placed on KEGG's reference pathway by orthology. The organism may not use every step.
Only part of this genome's gene assignments is listed here.

## Reactions
  (2S,4S)-4-Hydroxy-2,3,4,5-tetrahydrodipicolinate => 2,3,4,5-Tetrahydrodipicolinate. 2,3,4,5-Tetrahydrodipicolinate + NAD+ + H2O <=> (2S,4S)-4-Hydroxy-2,3,4,5-tetrahydrodipicolinate + NADH + H+ (R04198, EC 1.17.1.8). Catalysed by 4-hydroxy-tetrahydrodipicolinate reductase: dapB (CWR53_03665).
  (2S,4S)-4-Hydroxy-2,3,4,5-tetrahydrodipicolinate => 2,3,4,5-Tetrahydrodipicolinate. 2,3,4,5-Tetrahydrodipicolinate + NADP+ + H2O <=> (2S,4S)-4-Hydroxy-2,3,4,5-tetrahydrodipicolinate + NADPH + H+ (R04199, EC 1.17.1.8). Catalysed by 4-hydroxy-tetrahydrodipicolinate reductase: dapB.
  LL-2,6-Diaminoheptanedioate <=> meso-2,6-Diaminoheptanedioate (R02735, EC 5.1.1.7). Catalysed by diaminopimelate epimerase: dapF (CWR53_21865).
  2,3,4,5-Tetrahydrodipicolinate => N-Succinyl-2-L-amino-6-oxoheptanedioate. Succinyl-CoA + 2,3,4,5-Tetrahydrodipicolinate + H2O <=> CoA + N-Succinyl-2-L-amino-6-oxoheptanedioate (R04365, EC 2.3.1.117). Catalysed by 2,3,4,5-tetrahydropyridine-2,6-dicarboxylate N-succinyltransferase: dapD (CWR53_17095).

Name of this pathway: Lysine biosynthesis - Pseudomonas sp. SGAir0191
KEGG pathway pssg00300
Class: Metabolism > Amino acid metabolism
